De Novo Triacylglycerol Biosynthesis TG(16:0/18:3(6Z,9Z,12Z)/22:5(4Z,7Z,10Z,13Z,16Z)) (SMP0074027, PW075043)

Organism: Bos taurus
Category: Metabolite Pathway / Metabolic
Propagated by homology from SMP0017989

Summary
A triglyceride (TG, triacylglycerol, TAG, or triacylglyceride) is an ester derived from glycerol and three fatty acids. Triglycerides are the main constituents of body fat in humans and other animals, as well as vegetable fat. They are also present in the blood to enable the bidirectional transference of adipose fat and blood glucose from the liver, and are a major component of human skin oils (Wikipedia). De novo biosynthesis of triglycerides is also known as the phosphatidic acid pathway, and it is mainly associated with the liver and adipose tissue. All membrane-localized enzymes are coloured dark green in the image. First, dihydroxyacetone phosphate (or glycerone phosphate) from glycolysis is used by the cytosolic enzyme glycerol-3-phosphate dehydrogenase [NAD(+)] to synthesize sn-glycerol 3-phosphate. Second, the mitochondrial outer membrane enzyme glycerol-3-phosphate acyltransferase esterifies an acyl-group to the sn-1 position of sn-glycerol 3-phosphate to form 1-acyl-sn-glycerol 3-phosphate (lysophosphatidic acid or LPA). The next three steps are localized to the endoplasmic reticulum membrane. The enzyme 1-acyl-sn-glycerol-3-phosphate acyltransferase converts LPA into phosphatidic acid (1,2-diacyl-sn-glycerol 3-phosphate) by esterifying an acyl-group to the sn-2 position of the glycerol backbone. Next, magnesium-dependent phosphatidate phosphatase catalyzes the conversion of phosphatidic acid into diacylglycerol. Last, the enzyme diacylglycerol O-acyltransferase synthesizes triacylglycerol from diacylglycerol and a fatty acyl-CoA.

Proteins
Glycerol-3-phosphate dehydrogenase [NAD(+)], cytoplasmic (GPD1, Q5EA88); Dihydroxyacetone phosphate acyltransferase (GNPAT, A4IF87); Lipin 1 (LPIN1, E1BPE8); Diacylglycerol O-acyltransferase 1 (DGAT1, Q8MK44); 1-acyl-sn-glycerol-3-phosphate acyltransferase alpha (AGPAT1, Q95JH2)

Metabolites
Coenzyme A; DG(16:0/18:3(6Z,9Z,12Z)/0:0); Dihydroxyacetone phosphate; Glycerol 3-phosphate; Hydrogen Ion; LPA(16:0/0:0); NAD; NADH; Osbondoyl-CoA; PA(16:0/18:3(6Z,9Z,12Z)); Palmityl-CoA; Phosphate; TG(16:0/18:3(6Z,9Z,12Z)/22:5(4Z,7Z,10Z,13Z,16Z)); Water; gamma-Linolenoyl-CoA

Reactions
1. NADH + Dihydroxyacetone phosphate + Hydrogen Ion => NAD + Glycerol 3-phosphate; enzyme: Glycerol-3-phosphate dehydrogenase [NAD(+)], cytoplasmic (GPD1)
2. Palmityl-CoA + Glycerol 3-phosphate => Coenzyme A + LPA(16:0/0:0); enzyme: Dihydroxyacetone phosphate acyltransferase (GNPAT)
3. Transport: LPA(16:0/0:0) [Mitochondrial Outer Membrane] => LPA(16:0/0:0) [Endoplasmic Reticulum Membrane]
4. LPA(16:0/0:0) + gamma-Linolenoyl-CoA => Coenzyme A + PA(16:0/18:3(6Z,9Z,12Z)); enzyme: 1-acyl-sn-glycerol-3-phosphate acyltransferase alpha (AGPAT1)
5. PA(16:0/18:3(6Z,9Z,12Z)) + Water => DG(16:0/18:3(6Z,9Z,12Z)/0:0) + Phosphate; enzyme: Lipin 1 (LPIN1)
6. Osbondoyl-CoA + DG(16:0/18:3(6Z,9Z,12Z)/0:0) => Coenzyme A + TG(16:0/18:3(6Z,9Z,12Z)/22:5(4Z,7Z,10Z,13Z,16Z)); enzyme: Diacylglycerol O-acyltransferase 1 (DGAT1)

Linked pathways
Glycolysis via Dihydroxyacetone phosphate

References
PMID 8944226, PMID 16305752, PMID 11860120, PMID 19393038, PMID 11827942, PMID 12077321